Organism: Homo sapiens
Category: Metabolite Pathway / Metabolic

## Description
A triglyceride (TG, triacylglycerol, TAG, or triacylglyceride) is an ester derived from glycerol and three fatty acids. Triglycerides are the main constituents of body fat in humans and other animals, as well as vegetable fat. They are also present in the blood to enable the bidirectional transference of adipose fat and blood glucose from the liver, and are a major component of human skin oils. (Wikipedia) De novo biosynthesis of triglycerides is also known as the phosphatidic acid pathway, and it is mainly associated with the liver and adipose tissue. All membrane-localized enzymes are coloured dark green in the image. First, dihydroxyacetone phosphate (or glycerone phosphate) from glycolysis is used by the cytosolic enzyme glycerol-3-phosphate dehydrogenase [NAD(+)] to synthesize sn-glycerol 3-phosphate. Second, the mitochondrial outer membrane enzyme glycerol-3-phosphate acyltransferase esterifies an acyl-group to the sn-1 position of sn-glycerol 3-phosphate to form 1-acyl-sn-glycerol 3-phosphate (lysophosphatidic acid or LPA). The next three steps are localized to the endoplasmic reticulum membrane. The enzyme 1-acyl-sn-glycerol-3-phosphate acyltransferase converts LPA into phosphatidic acid (1,2-diacyl-sn-glycerol 3-phosphate) by esterifying an acyl-group to the sn-2 position of the glycerol backbone. Next, magnesium-dependent phosphatidate phosphatase catalyzes the conversion of phosphatidic acid into diacylglycerol. Last, the enzyme diacylglycerol O-acyltransferase synthesizes triacylglycerol from diacylglycerol and a fatty acyl-CoA.

## Reactions
1. NADH + Dihydroxyacetone phosphate + Hydrogen Ion => NAD + Glycerol 3-phosphate; enzyme: Glycerol-3-phosphate dehydrogenase [NAD(+)], cytoplasmic (GPD1)
2. gamma-Linolenoyl-CoA + Glycerol 3-phosphate => Coenzyme A + LPA(18:3(6Z,9Z,12Z)/0:0); enzyme: Glycerol-3-phosphate acyltransferase 1, mitochondrial (GPAM)
3. LPA(18:3(6Z,9Z,12Z)/0:0) + Tetradecanoyl-CoA => Coenzyme A + PA(18:3(6Z,9Z,12Z)/14:0); enzyme: 1-acyl-sn-glycerol-3-phosphate acyltransferase alpha (AGPAT1)
4. Water + PA(18:3(6Z,9Z,12Z)/14:0) => DG(18:3(6Z,9Z,12Z)/14:0/0:0) + Phosphate; enzyme: Phosphatidate phosphatase LPIN1 (LPIN1)
5. DG(18:3(6Z,9Z,12Z)/14:0/0:0) + Docosadienoyl-CoA => Coenzyme A + TG(18:3(6Z,9Z,12Z)/14:0/22:2(13Z,16Z)); enzyme: Diacylglycerol O-acyltransferase 1 (DGAT1)

## Linked pathways
Glycolysis via Dihydroxyacetone phosphate

## Proteins
Glycerol-3-phosphate acyltransferase 1, mitochondrial (GPAM, Q9HCL2); Glycerol-3-phosphate dehydrogenase [NAD(+)], cytoplasmic (GPD1, P21695); 1-acyl-sn-glycerol-3-phosphate acyltransferase alpha (AGPAT1, Q99943); Diacylglycerol O-acyltransferase 1 (DGAT1, O75907); Phosphatidate phosphatase LPIN1 (LPIN1, Q14693)

## Metabolites
Coenzyme A; DG(18:3(6Z,9Z,12Z)/14:0/0:0); Dihydroxyacetone phosphate; Docosadienoyl-CoA; Glycerol 3-phosphate; Hydrogen Ion; LPA(18:3(6Z,9Z,12Z)/0:0); NAD; NADH; PA(18:3(6Z,9Z,12Z)/14:0); Phosphate; TG(18:3(6Z,9Z,12Z)/14:0/22:2(13Z,16Z)); Tetradecanoyl-CoA; Water; gamma-Linolenoyl-CoA

## References
PMID 18238778, PMID 21873652, PMID 16214399, PMID 8944226, PMID 24549054, PMID 7772607, PMID 14702039, PMID 17974005

Pathway: De Novo Triacylglycerol Biosynthesis TG(18:3(6Z,9Z,12Z)/14:0/22:2(13Z,16Z)) (SMP0024426, PW025301)